S15_minglc_871_04-11-2021 (andreas-wagner-uzh/community-assembly-2022): Caffeine metabolism
Organism: an organism or community that the file does not name
10 reactions.
The model file names no subsystems; reactions are grouped by the subsystem or pathway that their identifiers have in BiGG, VMH, KEGG or MetaCyc, so a group may be only a fragment of its pathway.

- S-Adenosyl-L-methionine + Theobromine => S-Adenosyl-homocysteine + Caffeine in the cytosol. S-adenosyl-L-methionine:3,7-dimethylxanthine N1-methyltransferase, no gene assigned.
- NADH + O2 + H+ + Caffeine => H2O + NAD + Formaldehyde + Paraxanthine in the cytosol. rxn07744, no gene assigned.
- S-Adenosyl-L-methionine + Paraxanthine => S-Adenosyl-homocysteine + Caffeine in the cytosol. S-adenosyl-L-methionine:1,7-dimethylxanthine N3-methyltransferase, no gene assigned.
- NADPH + O2 + H+ + Paraxanthine => H2O + NADP + Formaldehyde + 1-Methylxanthine in the cytosol. rxn07750, no gene assigned.
- NADH + O2 + H+ + 1-Methylxanthine => H2O + NAD + Formaldehyde + xan in the cytosol. rxn07759, no gene assigned.
- NADH + O2 + H+ + Theobromine => H2O + NAD + Formaldehyde + 3-Methylxanthine in the cytosol. rxn07753, no gene assigned.
- NADPH + O2 + H+ + Theophylline => H2O + NADP + Formaldehyde + 3-Methylxanthine in the cytosol. rxn07764, no gene assigned.
- NADPH + O2 + H+ + Theobromine => H2O + NADP + Formaldehyde + 7-Methylxanthine in the cytosol. rxn07752, no gene assigned.
- NADH + O2 + H+ + 7-Methylxanthine => H2O + NAD + Formaldehyde + xan in the cytosol. rxn07755, no gene assigned.
- S-Adenosyl-L-methionine + H+ + xtsn => S-Adenosyl-homocysteine + 7-Methylxanthosine in the cytosol. S-adenosyl-L-methionine:xanthosine N7-methyltransferase, no gene assigned.